One subsystem of SRR9274842.asm1 (Gibbons-Lab/2021_microbiome_course_data), a genome-scale metabolic model of an organism or community that the file does not name: 5 reactions and 1 gene.
The model file names no subsystems; reactions are grouped by the subsystem or pathway that their identifiers have in BiGG, VMH, KEGG or MetaCyc, so a group may be only a fragment of its pathway.

- 4-Hydroxyphenylacetate + FADH2 + O2 -> 3-4-Dihydroxyphenylacetate + FAD + H2O in the cytosol. 4 hydroxyphenylacetate 3 monooxygenase FADH2 (EC 1.14.14.9), no gene assigned.
- 3-4-Dihydroxyphenylacetate + O2 -> 2-Hydroxy-5-carboxymethylmuconate-Semialdehyde + H+ in the cytosol. 3 4 dihydroxyphenylacetate 2 3 dioxygenase (EC 1.13.11.15), no gene assigned.
- 2-Hydroxy-5-carboxymethylmuconate-Semialdehyde + H2O + NAD+ -> 5-Carboxymethyl-2-hydroxymuconate + 2 H+ + NADH in the cytosol. 4 carboxy 2 hydroxymuconate 6 semialdehyde dehydrogenase (EC 1.1.1.312, 1.2.1.60), no gene assigned.
- 5-Carboxymethyl-2-hydroxymuconate -> 5-Carboxy-2-oxohept-3-enedioate in the cytosol. 5 carboxymethyl 2 hydroxymuconate delta isomerase (EC 5.3.3.10), no gene assigned.
- 5-Carboxy-2-oxohept-3-enedioate + H+ -> 2-Hydroxyhepta-2-4-dienedioate + CO2 in the cytosol. 5 carboxy 2 oxohept 3 enedioate decarboxylation, encoded by k141_194_21.

Subsystem: 4 hydroxyphenylacetate catabolism